A KEGG organism pathway
Organism: Pseudoduganella albidiflava (Prokaryotes > Bacteria > Betaproteobacteria > Pseudoduganella)
The steps and any description are KEGG's general ones. This genome's genes are matched to them by orthology.
Only part of this genome's gene assignments is listed here. (part 5 of 6)

[Further reactions]
  Glycine <=> L-2-Amino-3-oxobutanoic acid. Acetyl-CoA + Glycine <=> CoA + L-2-Amino-3-oxobutanoic acid (R00371, EC 2.3.1.29). Catalysed by glycine C-acetyltransferase: kbl (EYF70_12445).
  Pyruvate <=> (S)-Lactate. (S)-Lactate + 2 Ferricytochrome c <=> Pyruvate + 2 Ferrocytochrome c + 2 H+ (R00196, EC 1.1.2.3). Catalysed by L-lactate dehydrogenase (cytochrome): EYF70_10610.
  Acetate <=> Acetyl adenylate. ATP + Acetate <=> Diphosphate + Acetyl adenylate (R00316, EC 6.2.1.1). Catalysed by acetyl-CoA synthetase: acs.
  Acetyl adenylate <=> Acetyl-CoA. Acetyl adenylate + CoA <=> AMP + Acetyl-CoA (R00236, EC 6.2.1.1). Catalysed by acetyl-CoA synthetase: acs.
  Pyruvate <=> Acetyl-CoA. Pyruvate + CoA + NAD+ <=> Acetyl-CoA + CO2 + NADH + H+ (R00209, EC 1.2.1.104). Catalysed by pyruvate dehydrogenase E1 component: aceE (EYF70_03820); dihydrolipoyl dehydrogenase: lpdA; pyruvate dehydrogenase E2 component (dihydrolipoyllysine-residue acetyltransferase): aceF (EYF70_03825).
  Pyruvate <=> (R)-Lactate. (R)-Lactate + NAD+ <=> Pyruvate + NADH + H+ (R00704, EC 1.1.1.28). Catalysed by D-lactate dehydrogenase: EYF70_12225.
  Pyruvate <=> L-Cysteine. L-Cysteine + H2O <=> Hydrogen sulfide + Pyruvate + Ammonia (R00782, EC 4.4.1.13). Catalysed by cysteine-S-conjugate beta-lyase: EYF70_14260.
  L-Cystine <=> Thiocysteine. L-Cystine + H2O <=> Pyruvate + Ammonia + Thiocysteine (R02408, EC 4.4.1.13). Catalysed by cysteine-S-conjugate beta-lyase: EYF70_14260.
  L-Cysteate <=> 3-Sulfopyruvate. L-Cysteate + 2-Oxoglutarate <=> 3-Sulfopyruvate + L-Glutamate (R02433, EC 2.6.1.1). Catalysed by aspartate aminotransferase: EYF70_15935.
  3-Sulfinylpyruvate <=> 3-Sulfino-L-alanine. 3-Sulfino-L-alanine + 2-Oxoglutarate <=> 3-Sulfinylpyruvate + L-Glutamate (R02619, EC 2.6.1.1). Catalysed by aspartate aminotransferase: EYF70_15935.
  Mercaptopyruvate <=> L-Cysteine. L-Cysteine + 2-Oxoglutarate <=> Mercaptopyruvate + Glutamate (R00896, EC 2.6.1.1). Catalysed by aspartate aminotransferase: EYF70_15935.
  Phosphoenolpyruvate <=> Pyruvate. Nucleoside triphosphate + Pyruvate <=> NDP + Phosphoenolpyruvate (R02320, EC 2.7.1.40). Catalysed by pyruvate kinase: pyk.
  Oxaloacetate <=> L-Aspartate. L-Aspartate + H2O + Oxygen <=> Oxaloacetate + Ammonia + Hydrogen peroxide (R00357, EC 1.4.3.16). Catalysed by L-aspartate oxidase: EYF70_12750.
  2-Oxoglutarate <=> Succinyl-CoA. 2-Oxoglutarate + CoA + NAD+ <=> Succinyl-CoA + CO2 + NADH + H+ (R08549, EC 1.2.1.105). Catalysed by 2-oxoglutarate dehydrogenase E1 component: EYF70_05965; dihydrolipoyl dehydrogenase: lpdA; 2-oxoglutarate dehydrogenase E2 component (dihydrolipoamide succinyltransferase): odhB.
  (S)-Methylmalonate semialdehyde <=> Propanoyl-CoA. (S)-Methylmalonate semialdehyde + CoA + NAD+ <=> Propanoyl-CoA + CO2 + NADH + H+ (R00935, EC 1.2.1.27). Catalysed by malonate-semialdehyde dehydrogenase (acetylating) / methylmalonate-semialdehyde dehydrogenase: EYF70_23360.
  (S)-Methylmalonate semialdehyde <=> L-3-Aminoisobutanoate. L-Alanine + (S)-Methylmalonate semialdehyde <=> Pyruvate + L-3-Aminoisobutanoate (R04187, EC 2.6.1.18). Catalysed by beta-alanine--pyruvate transaminase: EYF70_23370.
  (9Z,12Z,15Z)-Octadecatrienoic acid <=> Phosphatidylcholine. Phosphatidylcholine + H2O <=> 1-Acyl-sn-glycero-3-phosphocholine + (9Z,12Z,15Z)-Octadecatrienoic acid (R07859, EC 3.1.1.4). Catalysed by phospholipase A1/A2: EYF70_13145.
  (9Z,12Z,15Z)-Octadecatrienoic acid <=> Phosphatidylcholine. Phosphatidylcholine + H2O <=> 2-Acyl-sn-glycero-3-phosphocholine + (9Z,12Z,15Z)-Octadecatrienoic acid (R07860, EC 3.1.1.32). Catalysed by phospholipase A1/A2: EYF70_13145.
  Phenylpyruvate <=> 2-Hydroxyphenylacetate. Phenylpyruvate + Oxygen <=> 2-Hydroxyphenylacetate + CO2 (R01372, EC 1.13.11.27). Catalysed by 4-hydroxyphenylpyruvate dioxygenase: hppD.
  4-Hydroxyphenylacetate <=> 3,4-Dihydroxyphenylacetate. 4-Hydroxyphenylacetate + Oxygen + NADH + H+ <=> 3,4-Dihydroxyphenylacetate + NAD+ + H2O (R02698, EC 1.14.14.9). Catalysed by flavin reductase (NADH): EYF70_08035.
  Mandelonitrile <=> Prunasin. Prunasin + H2O <=> Mandelonitrile + D-Glucose (R02558, EC 3.2.1.21). Catalysed by beta-glucosidase: EYF70_00295, EYF70_08060, EYF70_15110; beta-glucosidase: EYF70_10455, EYF70_18255.
  Prunasin <=> Amygdalin. Prunasin + D-Glucose <=> Amygdalin + H2O (R02985, EC 3.2.1.21). Catalysed by beta-glucosidase: EYF70_00295, EYF70_08060, EYF70_15110; beta-glucosidase: EYF70_10455, EYF70_18255.
  Isoquercitrin <=> Rutin. Rutin + H2O <=> Isoquercitrin + beta-L-Rhamnose (R13063, EC 3.2.1.40). Catalysed by alpha-L-rhamnosidase: EYF70_14985.
  Quercetin <=> Isoquercitrin. Isoquercitrin + H2O <=> Quercetin + beta-D-Glucose (R13065, EC 3.2.1.21). Catalysed by beta-glucosidase: EYF70_00295, EYF70_08060, EYF70_15110; beta-glucosidase: EYF70_10455, EYF70_18255.
  Feruloyl-CoA <=> 4-Hydroxy-3-methoxyphenyl-beta-hydroxypropanoyl-CoA. Feruloyl-CoA + H2O <=> 4-Hydroxy-3-methoxyphenyl-beta-hydroxypropanoyl-CoA (R05772, EC 4.1.2.61). Catalysed by feruloyl-CoA hydratase/lyase: EYF70_13790.
  4-Hydroxy-3-methoxyphenyl-beta-hydroxypropanoyl-CoA <=> 4-Hydroxy-3-methoxy-benzaldehyde. 4-Hydroxy-3-methoxyphenyl-beta-hydroxypropanoyl-CoA <=> 4-Hydroxy-3-methoxy-benzaldehyde + Acetyl-CoA (R05773, EC 4.1.2.61). Catalysed by feruloyl-CoA hydratase/lyase: EYF70_13790.
  Itaconate <=> Itaconyl-CoA. ATP + Itaconate + CoA <=> ADP + Orthophosphate + Itaconyl-CoA (R02404, EC 6.2.1.5). Catalysed by succinyl-CoA synthetase alpha subunit: sucD.
  GTP <=> Guanosine 3'-diphosphate 5'-triphosphate. ATP + GTP <=> AMP + Guanosine 3'-diphosphate 5'-triphosphate (R00429, EC 2.7.6.5). Catalysed by GTP pyrophosphokinase: EYF70_09770.
  Guanosine 3'-diphosphate 5'-triphosphate <=> Guanosine 3',5'-bis(diphosphate). Guanosine 3'-diphosphate 5'-triphosphate + H2O <=> Guanosine 3',5'-bis(diphosphate) + Orthophosphate (R03409, EC 3.6.1.11, 3.6.1.40). Catalysed by exopolyphosphatase / guanosine-5'-triphosphate,3'-diphosphate pyrophosphatase: EYF70_18070.
  GDP <=> GTP. GTP + Pyruvate <=> GDP + Phosphoenolpyruvate (R00430, EC 2.7.1.40). Catalysed by pyruvate kinase: pyk.
  GTP <=> 3',5'-Cyclic GMP. GTP <=> 3',5'-Cyclic GMP + Diphosphate (R00434, EC 4.6.1.1). Catalysed by adenylate cyclase: EYF70_05460.
  Xanthosine 5'-phosphate <=> Xanthosine. Xanthosine 5'-phosphate + H2O <=> Xanthosine + Orthophosphate (R02719, EC 3.1.3.5). Catalysed by 5'-nucleotidase: EYF70_23510; 5'/3'-nucleotidase: surE.
  Xanthosine <=> Xanthine. Xanthosine + Orthophosphate <=> Xanthine + alpha-D-Ribose 1-phosphate (R02297, EC 2.4.2.1). Catalysed by purine-nucleoside phosphorylase: xapA.
  dGTP <=> dGMP. dGTP + H2O <=> dGMP + Diphosphate (R01855, EC 3.6.1.-). Catalysed by XTP/dITP diphosphohydrolase: rdgB (EYF70_04685).
  Deoxyguanosine <=> dGMP. dGMP + H2O <=> Deoxyguanosine + Orthophosphate (R01968, EC 3.1.3.5, 3.1.3.89). Catalysed by 5'-nucleotidase: EYF70_23510; 5'/3'-nucleotidase: surE; 5'-nucleotidase: EYF70_09300.
  Deoxyguanosine <=> Guanine. Deoxyguanosine + Orthophosphate <=> Guanine + 2-Deoxy-D-ribose 1-phosphate (R01969, EC 2.4.2.1). Catalysed by purine-nucleoside phosphorylase: xapA.
  GTP <=> dGTP. GTP + Formate <=> dGTP + CO2 + H2O (R11633, EC 1.1.98.6). Catalysed by ribonucleoside-triphosphate reductase (formate): EYF70_11990.
  Tetrahydrofolate <=> 10-Formyltetrahydrofolate. 10-Formyltetrahydrofolate + H2O <=> Formate + Tetrahydrofolate (R00944, EC 3.5.1.10). Catalysed by formyltetrahydrofolate deformylase: purU (EYF70_19400).
  Tetrahydrofolate <=> 5,10-Methenyltetrahydrofolate. 5'-Phosphoribosylglycinamide + 5,10-Methenyltetrahydrofolate + H2O <=> 5'-Phosphoribosyl-N-formylglycinamide + Tetrahydrofolate (R04326, EC 2.1.2.2). Catalysed by phosphoribosylglycinamide formyltransferase 1: EYF70_03995.
  AMP <=> Adenine. AMP + H2O <=> Adenine + D-Ribose 5-phosphate (R00182, EC 3.2.2.4). Catalysed by AMP nucleosidase: EYF70_08820; pyrimidine/purine-5'-nucleotide nucleosidase: EYF70_14185.
  Adenosine <=> Adenine. Adenosine + Orthophosphate <=> Adenine + alpha-D-Ribose 1-phosphate (R01561, EC 2.4.2.1). Catalysed by purine-nucleoside phosphorylase: xapA; purine-nucleoside/S-methyl-5'-thioadenosine phosphorylase / adenosine deaminase: pgeF.
  ATP <=> 3',5'-Cyclic AMP. ATP <=> 3',5'-Cyclic AMP + Diphosphate (R00089, EC 4.6.1.1). Catalysed by adenylate cyclase: EYF70_05460.
  dATP <=> dADP. dATP + Pyruvate <=> dADP + Phosphoenolpyruvate (R01138, EC 2.7.1.40). Catalysed by pyruvate kinase: pyk.
  dAMP <=> Deoxyadenosine. dAMP + H2O <=> Deoxyadenosine + Orthophosphate (R02088, EC 3.1.3.5, 3.1.3.89). Catalysed by 5'-nucleotidase: EYF70_23510; 5'/3'-nucleotidase: surE; 5'-nucleotidase: EYF70_09300.
  Deoxyadenosine <=> Deoxyinosine. Deoxyadenosine + H2O <=> Deoxyinosine + Ammonia (R02556, EC 3.5.4.4). Catalysed by adenosine deaminase: EYF70_23520.
  Deoxyadenosine <=> Adenine. Deoxyadenosine + Orthophosphate <=> Adenine + 2-Deoxy-D-ribose 1-phosphate (R02557, EC 2.4.2.1). Catalysed by purine-nucleoside phosphorylase: xapA.
  ATP <=> dATP. ATP + Formate <=> dATP + CO2 + H2O (R11634, EC 1.1.98.6). Catalysed by ribonucleoside-triphosphate reductase (formate): EYF70_11990.
  Methanesulfonic acid <=> Sulfite. Methanesulfonic acid + Reduced FMN + Oxygen <=> FMN + Sulfite + H2O + Formaldehyde (R10206, EC 1.14.14.34, 1.14.14.5). Catalysed by FMN reductase: ssuE (EYF70_09245).
  Cob(I)yrinate a,c diamide <=> Adenosyl cobyrinate a,c diamide. Cob(I)yrinate a,c diamide + ATP <=> Adenosyl cobyrinate a,c diamide + Triphosphate (R05220, EC 2.5.1.17). Catalysed by cob(I)alamin adenosyltransferase: cobO.
  Hypoxanthine <=> Deoxyinosine. Deoxyinosine + Orthophosphate <=> Hypoxanthine + 2-Deoxy-D-ribose 1-phosphate (R02748, EC 2.4.2.1). Catalysed by purine-nucleoside phosphorylase: xapA.
  Dimethylallyl diphosphate <=> tRNA containing 6-isopentenyladenosine. Dimethylallyl diphosphate + tRNA adenine <=> Diphosphate + tRNA containing 6-isopentenyladenosine (R01122, EC 2.5.1.75). Catalysed by tRNA dimethylallyltransferase: miaA (EYF70_02580).
  3-Methyl-2-oxobutanoic acid <=> L-Valine. L-Valine + Pyruvate <=> 3-Methyl-2-oxobutanoic acid + L-Alanine (R01215, EC 2.6.1.66). Catalysed by alanine-synthesizing transaminase: EYF70_05535.
  D-Fructose <=> D-Fructose 6-phosphate. ATP + D-Fructose <=> ADP + D-Fructose 6-phosphate (R00760, EC 2.7.1.4). Catalysed by fructokinase: EYF70_00180, EYF70_06565.
  D-Mannose <=> D-Mannose 6-phosphate. Protein N(pi)-phospho-L-histidine + D-Mannose <=> Protein histidine + D-Mannose 6-phosphate (R02630, EC 2.7.1.191). Catalysed by mannose PTS system EIIA component: EYF70_24790.
  beta-D-Glucose <=> beta-D-Glucose 6-phosphate. ATP + beta-D-Glucose <=> ADP + beta-D-Glucose 6-phosphate (R01600, EC 2.7.1.2). Catalysed by glucokinase: EYF70_03700, EYF70_22830.
  CTP <=> CMP. CTP + H2O <=> CMP + Diphosphate (R00515, EC 3.6.1.-). Catalysed by nucleoside triphosphate pyrophosphatase: EYF70_03190.
  CMP <=> Cytosine. CMP + H2O <=> Cytosine + D-Ribose 5-phosphate (R00510, EC 3.2.2.10). Catalysed by pyrimidine/purine-5'-nucleotide nucleosidase: EYF70_14185.
  CMP <=> Cytidine. CMP + H2O <=> Cytidine + Orthophosphate (R00511, EC 3.1.3.5). Catalysed by 5'-nucleotidase: EYF70_23510; 5'/3'-nucleotidase: surE.
  Cytidine <=> Uridine. Cytidine + H2O <=> Uridine + Ammonia (R01878, EC 3.5.4.5). Catalysed by cytidine deaminase: EYF70_23415.
  Uracil <=> Cytosine. Cytosine + H2O <=> Uracil + Ammonia (R00974, EC 3.5.4.1). Catalysed by cytosine/creatinine deaminase: EYF70_03615.
  Uracil <=> Pseudouridine 5'-phosphate. Uracil + D-Ribose 5-phosphate <=> Pseudouridine 5'-phosphate + H2O (R01055, EC 4.2.1.70). Catalysed by pseudouridylate synthase: EYF70_23450.
  CMP <=> Cytidine. ATP + Cytidine <=> ADP + CMP (R00513, EC 2.7.1.48). Catalysed by uridine kinase: EYF70_08775.
  CMP <=> Cytidine. UTP + Cytidine <=> UDP + CMP (R00516). Catalysed by uridine kinase: EYF70_08775.
  CMP <=> Cytidine. GTP + Cytidine <=> GDP + CMP (R00517, EC 2.7.1.48). Catalysed by uridine kinase: EYF70_08775.
  CMP <=> Cytidine. dATP + Cytidine <=> dADP + CMP (R01548). Catalysed by uridine kinase: EYF70_08775.
  CMP <=> Cytidine. dGTP + Cytidine <=> dGDP + CMP (R02091). Catalysed by uridine kinase: EYF70_08775.
  CMP <=> Cytidine. dCTP + Cytidine <=> dCDP + CMP (R02371). Catalysed by uridine kinase: EYF70_08775.
  CMP <=> Cytidine. dUTP + Cytidine <=> dUDP + CMP (R02372). Catalysed by uridine kinase: EYF70_08775.
  CDP <=> CMP. ATP + CMP <=> ADP + CDP (R00512, EC 2.7.4.25). Catalysed by CMP/dCMP kinase: EYF70_21365.
  dCTP <=> dUTP. dCTP + H2O <=> dUTP + Ammonia (R02325, EC 3.5.4.13). Catalysed by dCTP deaminase: EYF70_13985.
  dUDP <=> dUMP. ATP + dUMP <=> ADP + dUDP (R02098, EC 2.7.4.9). Catalysed by dTMP kinase: EYF70_13100.
  dUTP <=> UTP. UTP + Formate <=> dUTP + CO2 + H2O (R11635, EC 1.1.98.6). Catalysed by ribonucleoside-triphosphate reductase (formate): EYF70_11990.
  CTP <=> dCTP. CTP + Formate <=> dCTP + CO2 + H2O (R11636, EC 1.1.98.6). Catalysed by ribonucleoside-triphosphate reductase (formate): EYF70_11990.
  L-Serine <=> 5,10-Methylenetetrahydromethanopterin. L-Serine + 5,6,7,8-Tetrahydromethanopterin <=> 5,10-Methylenetetrahydromethanopterin + Glycine + H2O (R09099, EC 2.1.2.1). Catalysed by glycine hydroxymethyltransferase: EYF70_20100.
  Chitin <=> N-Acetyl-D-glucosamine. Chitin + H2O <=> N-Acetyl-D-glucosamine + Chitin (R01206, EC 3.2.1.14). Catalysed by chitinase: EYF70_16860.
  Chitin <=> Chitobiose. Chitin + H2O <=> Chitobiose + Chitin (R02334, EC 3.2.1.14). Catalysed by chitinase: EYF70_16860.
  Chitobiose <=> N-Acetyl-D-glucosamine. Chitobiose + H2O <=> 2 N-Acetyl-D-glucosamine (R00022, EC 3.2.1.52). Catalysed by beta-N-acetylhexosaminidase: nagZ (EYF70_21660); hexosaminidase: EYF70_16720, EYF70_16835.
  Uroporphyrinogen I <=> Coproporphyrinogen I. Uroporphyrinogen I <=> Coproporphyrinogen I + 4 CO2 (R04972, EC 4.1.1.37). Catalysed by uroporphyrinogen decarboxylase: EYF70_29965.
  alpha-D-Ribose 1-phosphate <=> D-Ribose 5-phosphate (R01057, EC 5.4.2.2). Catalysed by phosphomannomutase / phosphoglucomutase: EYF70_02370.
  UMP <=> UTP. UTP + H2O <=> UMP + Diphosphate (R00662, EC 3.6.1.-). Catalysed by nucleoside triphosphate pyrophosphatase: EYF70_03190; UTP pyrophosphatase: EYF70_19440.
  UMP <=> Uridine. UMP + H2O <=> Uridine + Orthophosphate (R00963, EC 3.1.3.5). Catalysed by 5'-nucleotidase: EYF70_23510; 5'/3'-nucleotidase: surE.
  UMP <=> Uracil. UMP + Diphosphate <=> Uracil + 5-Phospho-alpha-D-ribose 1-diphosphate (R00966, EC 2.4.2.9). Catalysed by uracil phosphoribosyltransferase: EYF70_13640; pyrimidine operon attenuation protein / uracil phosphoribosyltransferase: pyrR (EYF70_02315).
  UMP <=> Uridine. UTP + Uridine <=> UDP + UMP (R00967). Catalysed by uridine kinase: EYF70_08775.
  UMP <=> Uridine. GTP + Uridine <=> GDP + UMP (R00968, EC 2.7.1.48). Catalysed by uridine kinase: EYF70_08775.
  UMP <=> Uridine. ITP + Uridine <=> IDP + UMP (R00970). Catalysed by uridine kinase: EYF70_08775.
  UMP <=> Uridine. dGTP + Uridine <=> dGDP + UMP (R01880). Catalysed by uridine kinase: EYF70_08775.
  UMP <=> Uridine. dTTP + Uridine <=> dTDP + UMP (R02097). Catalysed by uridine kinase: EYF70_08775.
  UMP <=> Uridine. dCTP + Uridine <=> dCDP + UMP (R02327). Catalysed by uridine kinase: EYF70_08775.
  UMP <=> Uridine. dUTP + Uridine <=> dUDP + UMP (R02332). Catalysed by uridine kinase: EYF70_08775.
  UMP <=> Uracil. UMP + H2O <=> Uracil + D-Ribose 5-phosphate (R12955, EC 3.2.2.10). Catalysed by pyrimidine/purine-5'-nucleotide nucleosidase: EYF70_14185.
  Thiamin diphosphate <=> Thiamin monophosphate. Thiamin diphosphate + H2O <=> Thiamin monophosphate + Orthophosphate (R00615, EC 3.6.1.-). Catalysed by ribosome biogenesis GTPase / thiamine phosphate phosphatase: rsgA.
  Menaquinone <=> Menaquinol. Menaquinone + H+ + NADH <=> Menaquinol + NAD+ (R02964, EC 1.6.5.2). Catalysed by NAD(P)H dehydrogenase (quinone): wrbA (EYF70_08145), wrbA (EYF70_13680).
  2-Polyprenyl-6-methoxy-1,4-benzoquinone <=> 2-Polyprenyl-3-methyl-6-methoxy-1,4-benzoquinone. 2-Polyprenyl-6-methoxy-1,4-benzoquinone + S-Adenosyl-L-methionine <=> 2-Polyprenyl-3-methyl-6-methoxy-1,4-benzoquinone + S-Adenosyl-L-homocysteine (R08774). Catalysed by demethylmenaquinone methyltransferase / 2-methoxy-6-polyprenyl-1,4-benzoquinol methylase: ubiE.
  2-Polyprenyl-3-methyl-6-methoxy-1,4-benzoquinone <=> 2-Polyprenyl-3-methyl-5-hydroxy-6-methoxy-1,4-benzoquinone. 2-Polyprenyl-3-methyl-6-methoxy-1,4-benzoquinone + Reduced acceptor + Oxygen <=> 2-Polyprenyl-3-methyl-5-hydroxy-6-methoxy-1,4-benzoquinone + Acceptor + H2O (R08775, EC 1.14.13.-). Catalysed by 3-demethoxyubiquinol 3-hydroxylase: coq7.
  Links Ubiquinol and Ubiquinone. 2 Ubiquinol + Oxygen + 8 H+ <=> 2 Ubiquinone + 2 H2O + 8 H+ (R11335, EC 7.1.1.3). Catalysed by cytochrome o ubiquinol oxidase subunit II: cyoA (EYF70_12185); cytochrome o ubiquinol oxidase subunit I: cyoB (EYF70_12190).
  meso-2,6-Diaminoheptanedioate <=> UDP-N-acetylmuramoyl-L-alanyl-gamma-D-glutamyl-meso-2,6-diaminopimelate. ATP + UDP-N-acetylmuramoyl-L-alanyl-D-glutamate + meso-2,6-Diaminoheptanedioate <=> ADP + Orthophosphate + UDP-N-acetylmuramoyl-L-alanyl-gamma-D-glutamyl-meso-2,6-diaminopimelate (R02788, EC 6.3.2.13). Catalysed by UDP-N-acetylmuramoyl-L-alanyl-D-glutamate--2,6-diaminopimelate ligase: EYF70_23730.
  UDP-N-acetylmuramoyl-L-alanyl-gamma-D-glutamyl-meso-2,6-diaminopimelate <=> UDP-N-acetylmuramoyl-L-alanyl-D-glutamyl-6-carboxy-L-lysyl-D-alanyl-D-alanine. ATP + UDP-N-acetylmuramoyl-L-alanyl-gamma-D-glutamyl-meso-2,6-diaminopimelate + D-Alanyl-D-alanine <=> ADP + Orthophosphate + UDP-N-acetylmuramoyl-L-alanyl-D-glutamyl-6-carboxy-L-lysyl-D-alanyl-D-alanine (R04617, EC 6.3.2.10). Catalysed by UDP-N-acetylmuramoyl-tripeptide--D-alanyl-D-alanine ligase: murF (EYF70_23725).
  Undecaprenyl-diphospho-N-acetylmuramoyl-L-alanyl-D-glutamyl-meso-2,6-diaminopimeloyl-D-alanyl-D-alanine <=> Undecaprenyl-diphospho-N-acetylmuramoyl-(N-acetylglucosamine)-L-alanyl-D-glutamyl-meso-2,6-diaminopimeloyl-D-alanyl-D-alanine. Undecaprenyl-diphospho-N-acetylmuramoyl-L-alanyl-D-glutamyl-meso-2,6-diaminopimeloyl-D-alanyl-D-alanine + UDP-N-acetyl-alpha-D-glucosamine <=> Undecaprenyl-diphospho-N-acetylmuramoyl-(N-acetylglucosamine)-L-alanyl-D-glutamyl-meso-2,6-diaminopimeloyl-D-alanyl-D-alanine + UDP (R05032, EC 2.4.1.227). Catalysed by UDP-N-acetylglucosamine--N-acetylmuramyl-(pentapeptide) pyrophosphoryl-undecaprenol N-acetylglucosamine transferase: murG (EYF70_23705).
  Sucrose <=> D-Glucose + D-Fructose. Sucrose + H2O <=> D-Fructose + D-Glucose (R00801, EC 3.2.1.26). Catalysed by beta-fructofuranosidase: EYF70_07800.
  Sucrose <=> D-Fructose. Sucrose + Amylose <=> D-Fructose + Amylose (R01823, EC 2.4.1.4). Catalysed by amylosucrase: EYF70_23575.
  Cellobiose <=> D-Glucose. Cellobiose + H2O <=> 2 D-Glucose (R00306, EC 3.2.1.21). Catalysed by beta-glucosidase: EYF70_00295, EYF70_08060, EYF70_15110; beta-glucosidase: EYF70_10455, EYF70_18255.
  Cellulose <=> Cellodextrin. Cellulose + H2O <=> Cellulose + Cellodextrin (R11307, EC 3.2.1.4). Catalysed by endoglucanase: EYF70_23215.
  Cellodextrin <=> Cellobiose. Cellodextrin + (n-2) H2O <=> (n-2) D-Glucose + Cellobiose (R02887, EC 3.2.1.21). Catalysed by beta-glucosidase: EYF70_00295, EYF70_08060, EYF70_15110; beta-glucosidase: EYF70_10455, EYF70_18255.
  Cellodextrin <=> Cellobiose (R11308, EC 3.2.1.4). Catalysed by endoglucanase: EYF70_23215.
  beta-D-Glucoside <=> D-Glucose. beta-D-Glucoside + H2O <=> D-Glucose + ROH (R03527, EC 3.2.1.21). Catalysed by beta-glucosidase: EYF70_00295, EYF70_08060, EYF70_15110; beta-glucosidase: EYF70_10455, EYF70_18255.
  D-Glucarate <=> 5-Dehydro-4-deoxy-D-glucarate. D-Glucarate <=> 5-Dehydro-4-deoxy-D-glucarate + H2O (R02752, EC 4.2.1.40). Catalysed by glucarate dehydratase: gudD (EYF70_10635).
  5-Dehydro-4-deoxy-D-glucarate <=> 2,5-Dioxopentanoate. 5-Dehydro-4-deoxy-D-glucarate <=> 2,5-Dioxopentanoate + H2O + CO2 (R02279, EC 4.2.1.41). Catalysed by 5-dehydro-4-deoxyglucarate dehydratase: kdgD (EYF70_01285).
  D-Glucarate <=> 2-Dehydro-3-deoxy-D-glucarate. D-Glucarate <=> 2-Dehydro-3-deoxy-D-glucarate + H2O (R08056, EC 4.2.1.40). Catalysed by glucarate dehydratase: gudD.
  L-Arabinonate <=> 2-Dehydro-3-deoxy-L-arabinonate. L-Arabinonate <=> 2-Dehydro-3-deoxy-L-arabinonate + H2O (R02522, EC 4.2.1.25). Catalysed by L-arabonate dehydrase: EYF70_08875.
  Toluate <=> cis-1,2-Dihydroxy-4-methylcyclohexa-3,5-diene-1-carboxylate. Toluate + Oxygen + NADPH + H+ <=> cis-1,2-Dihydroxy-4-methylcyclohexa-3,5-diene-1-carboxylate + NADP+ (R05291, EC 1.14.12.-). Catalysed by benzoate/toluate 1,2-dioxygenase subunit alpha: benA; benzoate/toluate 1,2-dioxygenase subunit beta: benB; benzoate/toluate 1,2-dioxygenase reductase component: EYF70_17205.
  cis-1,2-Dihydroxy-4-methylcyclohexa-3,5-diene-1-carboxylate <=> 4-Methylcatechol. cis-1,2-Dihydroxy-4-methylcyclohexa-3,5-diene-1-carboxylate + NADP+ <=> 4-Methylcatechol + CO2 + NADPH + H+ (R05293, EC 1.3.1.67). Catalysed by dihydroxycyclohexadiene carboxylate dehydrogenase: EYF70_17200.
  Phenylacetyl-CoA <=> Phenylacetic acid. Phenylacetyl-CoA + H2O <=> Phenylacetic acid + CoA (R09840, EC 3.1.2.-). Catalysed by acyl-CoA thioesterase: paaI (EYF70_01825).
  L-Formylkynurenine <=> Formylanthranilate. L-Formylkynurenine + H2O <=> Formylanthranilate + L-Alanine (R03936, EC 3.7.1.3). Catalysed by kynureninase: kynU.
  Anthranilate <=> L-Kynurenine. L-Kynurenine + H2O <=> Anthranilate + L-Alanine (R00987, EC 3.7.1.3). Catalysed by kynureninase: kynU.
  3-Hydroxyanthranilate <=> Cinnavalininate. 2 3-Hydroxyanthranilate + 4 Oxygen <=> Cinnavalininate + 2 Superoxide + 2 Hydrogen peroxide + 2 H+ (R02670, EC 1.11.1.6). Catalysed by catalase: EYF70_03345, EYF70_14585.
  Nicotinate D-ribonucleotide <=> Nicotinate. Nicotinate D-ribonucleotide + Diphosphate + ADP + Orthophosphate <=> Nicotinate + 5-Phospho-alpha-D-ribose 1-diphosphate + ATP + H2O + H+ (R01724, EC 6.3.4.21). Catalysed by nicotinate phosphoribosyltransferase: pncB (EYF70_21485).
  Nicotinate D-ribonucleotide <=> Deamino-NAD+. Deamino-NAD+ + H2O <=> AMP + Nicotinate D-ribonucleotide (R03004, EC 3.6.1.22). Catalysed by NAD+ diphosphatase: EYF70_30375.
  Nicotinate D-ribonucleotide <=> Nicotinate D-ribonucleoside. Nicotinate D-ribonucleotide + H2O <=> Nicotinate D-ribonucleoside + Orthophosphate (R03346, EC 3.1.3.5). Catalysed by 5'-nucleotidase: EYF70_23510; 5'/3'-nucleotidase: surE.
  Nicotinate D-ribonucleoside <=> Nicotinate. Nicotinate D-ribonucleoside + Orthophosphate <=> Nicotinate + alpha-D-Ribose 1-phosphate + H+ (R02295, EC 2.4.2.1). Catalysed by purine-nucleoside phosphorylase: xapA.
  dGDP <=> dGTP. dGTP + Pyruvate <=> dGDP + Phosphoenolpyruvate (R01858, EC 2.7.1.40). Catalysed by pyruvate kinase: pyk.
  dCDP <=> dCMP. ATP + dCMP <=> ADP + dCDP (R01665, EC 2.7.4.25). Catalysed by CMP/dCMP kinase: EYF70_21365.
  1,4-beta-D-Mannan <=> D-Mannose. 1,4-beta-D-Mannan + (n-1) H2O <=> n D-Mannose (R01332, EC 3.2.1.78). Catalysed by mannan endo-1,4-beta-mannosidase: EYF70_02975.
  L-Alanine <=> Pyruvate. L-Alanine + NAD+ + H2O <=> Pyruvate + Ammonia + NADH + H+ (R00396, EC 1.4.1.1). Catalysed by alanine dehydrogenase: ald (EYF70_23365).
  L-Alanine <=> D-Alanine (R00401, EC 5.1.1.1). Catalysed by alanine racemase: alr (EYF70_17815).
  (1R,6S)-1,6-Dihydroxycyclohexa-2,4-diene-1-carboxylate <=> Benzoate. Benzoate + NADPH + H+ + Oxygen <=> (1R,6S)-1,6-Dihydroxycyclohexa-2,4-diene-1-carboxylate + NADP+ (R05622, EC 1.14.12.10). Catalysed by benzoate/toluate 1,2-dioxygenase subunit alpha: benA; benzoate/toluate 1,2-dioxygenase subunit beta: benB; benzoate/toluate 1,2-dioxygenase reductase component: EYF70_17205.
  Formate <=> CO2. Formate + NAD+ <=> H+ + CO2 + NADH (R00519, EC 1.17.1.9). Catalysed by formate dehydrogenase major subunit: fdnG (EYF70_15225); formate dehydrogenase iron-sulfur subunit: EYF70_26070; formate dehydrogenase subunit delta: EYF70_26080.
  Formyl-CoA + Oxalate <=> Oxalyl-CoA + Formate. Formyl-CoA + Oxalate <=> Formate + Oxalyl-CoA (R07290, EC 2.8.3.16). Catalysed by formyl-CoA transferase: frc (EYF70_26010), frc (EYF70_26055).
  Indole <=> L-Tryptophan. L-Serine + Indole <=> L-Tryptophan + H2O (R00674, EC 4.2.1.20). Catalysed by tryptophan synthase alpha chain: EYF70_05335; tryptophan synthase beta chain: trpB.
  D-Gluconic acid <=> 6-Phospho-D-gluconate. ATP + D-Gluconic acid <=> ADP + 6-Phospho-D-gluconate (R01737, EC 2.7.1.12). Catalysed by gluconokinase: EYF70_16270.
  O-Phospho-L-serine <=> L-Cysteine. O-Phospho-L-serine + Hydrogen sulfide <=> L-Cysteine + Orthophosphate (R07274, EC 2.5.1.47). Catalysed by cysteine synthase: cysK.
  Tryptamine <=> Indole-3-acetaldehyde. Tryptamine + H2O + Oxygen <=> Indole-3-acetaldehyde + Ammonia + Hydrogen peroxide (R02173, EC 1.4.3.4). Catalysed by monoamine oxidase: EYF70_25565.
  Thymine <=> Thymidine. Thymidine + Orthophosphate <=> Thymine + 2-Deoxy-D-ribose 1-phosphate (R01570, EC 2.4.2.4). Catalysed by thymidine phosphorylase: deoA (EYF70_23420).
  Thymidine <=> dTMP. ATP + Thymidine <=> ADP + dTMP (R01567, EC 2.7.1.21). Catalysed by thymidine kinase: EYF70_14610.
  dTTP <=> dTMP. dTTP + H2O <=> dTMP + Diphosphate (R11323, EC 3.6.1.-). Catalysed by nucleoside triphosphate pyrophosphatase: EYF70_03190.
  dTMP <=> Thymine. dTMP + H2O <=> Thymine + 2-Deoxy-D-ribose 1-phosphate (R12956, EC 3.2.2.10). Catalysed by pyrimidine/purine-5'-nucleotide nucleosidase: EYF70_14185.
  Thymidine <=> dTMP. dTMP + H2O <=> Thymidine + Orthophosphate (R01569, EC 3.1.3.5, 3.1.3.89). Catalysed by 5'-nucleotidase: EYF70_23510; 5'/3'-nucleotidase: surE; 5'-nucleotidase: EYF70_09300.
  7,8-Diaminononanoate <=> 8-Amino-7-(carboxyamino)nonanoate. 7,8-Diaminononanoate + CO2 <=> 8-Amino-7-(carboxyamino)nonanoate (R12933, EC 6.3.3.3). Catalysed by dethiobiotin synthetase: bioD.
  Urea <=> HCO3-. Urea + 2 H2O <=> HCO3- + 2 Ammonia (R13420, EC 3.5.1.5). Catalysed by urease subunit alpha: ureC (EYF70_15660); urease subunit beta: EYF70_15665; urease subunit gamma: EYF70_15670.
  O-Acetyl-L-serine <=> S-Sulfo-L-cysteine. O-Acetyl-L-serine + Thiosulfate <=> S-Sulfo-L-cysteine + Acetate (R03132, EC 2.5.1.144). Catalysed by S-sulfo-L-cysteine synthase (O-acetyl-L-serine-dependent): cysM (EYF70_21245).
  Naringenin 7-O-beta-D-glucoside <=> Naringin. Naringin + H2O <=> Naringenin 7-O-beta-D-glucoside + beta-L-Rhamnose (R13064, EC 3.2.1.40). Catalysed by alpha-L-rhamnosidase: EYF70_14985.
  Naringenin <=> Naringenin 7-O-beta-D-glucoside. Naringenin 7-O-beta-D-glucoside + H2O <=> Naringenin + beta-D-Glucose (R13081, EC 3.2.1.21). Catalysed by beta-glucosidase: EYF70_00295, EYF70_08060, EYF70_15110; beta-glucosidase: EYF70_10455, EYF70_18255.
  Tyramine <=> 4-Hydroxyphenylacetaldehyde. Tyramine + H2O + Oxygen <=> 4-Hydroxyphenylacetaldehyde + Ammonia + Hydrogen peroxide (R02382, EC 1.4.3.4). Catalysed by monoamine oxidase: EYF70_25565.
  (S)-4-Hydroxymandelonitrile <=> Dhurrin. Dhurrin + H2O <=> (S)-4-Hydroxymandelonitrile + beta-D-Glucose (R10035, EC 3.2.1.21). Catalysed by beta-glucosidase: EYF70_00295, EYF70_08060, EYF70_15110; beta-glucosidase: EYF70_10455, EYF70_18255.
  Reduced FMN <=> FMN. Reduced FMN + NADP+ <=> FMN + NADPH + H+ (R05706, EC 1.5.1.38). Catalysed by FMN reductase: ssuE.
  Reduced FMN <=> Dimethylbenzimidazole. Reduced FMN + Oxygen <=> Dimethylbenzimidazole + D-Erythrose 4-phosphate + H2O (R09083, EC 1.13.11.79). Catalysed by 5,6-dimethylbenzimidazole synthase: bluB (EYF70_18620).
  Formaldehyde <=> S-(Hydroxymethyl)glutathione. Glutathione + Formaldehyde <=> S-(Hydroxymethyl)glutathione (R06982, EC 4.4.1.22). Catalysed by S-(hydroxymethyl)glutathione synthase: gfa (EYF70_29695).
  S-Formylglutathione <=> Formate. S-Formylglutathione + H2O <=> Formate + Glutathione (R00527, EC 3.1.2.12). Catalysed by S-formylglutathione hydrolase: fghA (EYF70_09040).
  Dopamine <=> 3,4-Dihydroxyphenylacetaldehyde. Dopamine + H2O + Oxygen <=> 3,4-Dihydroxyphenylacetaldehyde + Ammonia + Hydrogen peroxide (R04300, EC 1.4.3.4). Catalysed by monoamine oxidase: EYF70_25565.
  3-Methoxytyramine <=> 3-Methoxy-4-hydroxyphenylacetaldehyde. 3-Methoxytyramine + H2O + Oxygen <=> 3-Methoxy-4-hydroxyphenylacetaldehyde + Hydrogen peroxide + Ammonia (R04890, EC 1.4.3.4). Catalysed by monoamine oxidase: EYF70_25565.
  Propanoate <=> Propanoyl-CoA. ATP + Propanoate + CoA <=> AMP + Diphosphate + Propanoyl-CoA (R00925, EC 6.2.1.1). Catalysed by acetyl-CoA synthetase: acs.
  Putrescine <=> 4-Aminobutyraldehyde. Putrescine + Pyruvate <=> 4-Aminobutyraldehyde + L-Alanine (R08714, EC 2.6.1.113). Catalysed by putrescine---pyruvate transaminase: EYF70_00865.
  L-Noradrenaline <=> 3,4-Dihydroxymandelaldehyde. L-Noradrenaline + H2O + Oxygen <=> 3,4-Dihydroxymandelaldehyde + Ammonia + Hydrogen peroxide (R02532, EC 1.4.3.4). Catalysed by monoamine oxidase: EYF70_25565.
  3,4-Dihydroxymandelaldehyde <=> L-Adrenaline. L-Adrenaline + H2O + Oxygen <=> 3,4-Dihydroxymandelaldehyde + Methylamine + Hydrogen peroxide (R02919, EC 1.4.3.4). Catalysed by monoamine oxidase: EYF70_25565.
  L-Metanephrine <=> 3-Methoxy-4-hydroxyphenylglycolaldehyde. L-Metanephrine + H2O + Oxygen <=> 3-Methoxy-4-hydroxyphenylglycolaldehyde + Hydrogen peroxide + Methylamine (R04894, EC 1.4.3.4). Catalysed by monoamine oxidase: EYF70_25565.
  L-Normetanephrine <=> 3-Methoxy-4-hydroxyphenylglycolaldehyde. L-Normetanephrine + H2O + Oxygen <=> 3-Methoxy-4-hydroxyphenylglycolaldehyde + Ammonia + Hydrogen peroxide (R04893, EC 1.4.3.4). Catalysed by monoamine oxidase: EYF70_25565.
  Creatinine <=> N-Methylhydantoin. Creatinine + H2O <=> N-Methylhydantoin + Ammonia (R02922, EC 3.5.4.21). Catalysed by cytosine/creatinine deaminase: EYF70_03615.

Name of this pathway: Metabolic pathways - Pseudoduganella albidiflava
KEGG pathway mali01100
